Path2Models BMID000000140393: Polycyclic aromatic hydrocarbon degradation
Organism: Francisella tularensis subsp. tularensis (strain SCHU S4 / Schu 4)
4 reactions and 3 genes.
The model assigns no subsystems; reactions are grouped by the KEGG pathway of their KEGG reaction, so a group may be only a fragment of its pathway. Arrows are two-way because the pipeline did not curate directions.

1. R05657, EC 2.1.1.-
   1-phenanthrol + CH3-R <-> L-argininium(1+) + 1-methoxyphenanthrene  (intracellular)
   Genes: FTT_0619 or FTT_1766

2. R09180, EC 2.1.1.-
   CH3-R + 1-Hydroxy-6-methoxypyrene <-> 1,6-Dimethoxypyrene + L-argininium(1+)  (intracellular)
   Genes: FTT_0619 or FTT_1766

3. R07687, EC 1.14.-.-
   2 H(+) + dioxygen + acene + 2 e(-) <-> Anthracene-9,10-dihydrodiol  (intracellular)
   Genes: FTT_1217c

4. R09177, EC 2.1.1.-
   H(+) + S-adenosyl-L-homocysteine + 1-Methoxypyrene <-> S-adenosyl-L-methionine + 1-Hydroxypyrene  (intracellular)
   Genes: FTT_0619 or FTT_1766